One subsystem of Mergem of iBsu1103v2 translated to bigg (mergem v1.1.0) (felipeg210303/Bacillus_GEMs_Paper), a genome-scale metabolic model of an organism or community that the file does not name: 5 reactions and 7 genes.
The model file names no subsystems; reactions are grouped by the subsystem or pathway that their identifiers have in BiGG, VMH, KEGG or MetaCyc, so a group may be only a fragment of its pathway.

- 5-Dehydroquinate_C7H9O6 -> H2O_H2O + 3-Dehydroshikimate_C7H7O5 in the cytosol. 3-Dehydroquinate hydro-lyase (EC 4.2.1.10), encoded by peg.2312 or peg.2451.
- L-Serine_C3H7NO3 + indol_C8H7N <-> H2O_H2O + L-Tryptophan_C11H12N2O2 in the cytosol. L-Serine hydro-lyase (adding indoleglycerol-phosphate) (EC 4.2.1.122, 4.2.1.20), encoded by peg.2267 and peg.2268.
- L-Glutamine_C5H10N2O3 + Chorismate_C10H8O6 -> Pyruvate_C3H3O3 + L-Glutamate_C5H8NO4 + H+_H + Anthranilate_C7H6NO2 in the cytosol. Chorismate pyruvate-lyase (amino-accepting) (EC 4.1.3.27), encoded by peg.75 and peg.2272.
- H+_H + Pretyrosine_C10H12NO5 -> H2O_H2O + CO2_CO2 + L-Phenylalanine_C9H11NO2 in the cytosol. L-Arogenate hydro-lyase (decarboxylating) (EC 4.2.1.51), encoded by GROWMATCH.
- NH3_H4N + Chorismate_C10H8O6 -> H2O_H2O + Pyruvate_C3H3O3 + H+_H + Anthranilate_C7H6NO2 in the cytosol. Chorismate pyruvate-lyase (amino-accepting) (EC 4.1.3.27), encoded by peg.2272 and peg.75.

Genes: peg.2312, peg.2451, peg.75, peg.2272, GROWMATCH, peg.2267, peg.2268

Subsystem: Phenylalanine, tyrosine and tryptophan biosynthesis